Cardiolipin Biosynthesis CL(14:1(11Z)/14:1(11Z)/16:1(11Z)/20:1(13Z)) (PW009413)

Organism: Saccharomyces cerevisiae S288C
Source: YMDB

Proteins
Probable 1-acyl-sn-glycerol-3-phosphate acyltransferase (SLC1, YDL052C, P33333); Glycerol-3-phosphate O-acyltransferase 1 (GPT1, YBL011W, P32784); Glycerol-3-phosphate O-acyltransferase 2 (GPT2, YKR067W, P36148); Lysophospholipid acyltransferase (ALE1, YOR175C, Q08548); CDP-diacylglycerol--glycerol-3-phosphate 3-phosphatidyltransferase (PGS1, YCL004W, P25578); Phosphatidate cytidylyltransferase (CDS1, YBR029C, P38221); Cardiolipin synthase (CRD1, YDL142C, Q07560); Lipase 5 (TGL5, YOR081C, Q12043); Lipase 4 (TGL4, YKR089C, P36165); Phosphatidylglycerophosphatase GEP4, mitochondrial (GEP4, YHR100C, P38812); Taz1p (N1NWI7); Cld1p (N1P9W4); Mitochondrial distribution and morphology protein 35 (MDM35, YKL053C-A, O60200); Mitochondrial distribution and morphology protein 10 (MDM10, YAL010C, P18409); Maintenance of mitochondrial morphology protein 1 (MMM1, YLL006W, P41800); Mitochondrial distribution and morphology protein 34 (MDM34, YGL219C, P53083); Phosphatidate cytidylyltransferase, mitochondrial (TAM41, YGR046W, P53230); Protein UPS1, mitochondrial (UPS1, YLR193C, Q05776); Lysophosphatidic acid:oleoyl-CoA acyltransferase 1 (LOA1, YPR139C, Q06508); Mitochondrial distribution and morphology protein 12 (MDM12, YOL009C, Q92328)

Metabolites
Coenzyme A; Glycerol 3-phosphate; Pyrophosphate; LPA(16:0/0:0); Cytidine triphosphate; Palmityl-CoA; Dihydroxyacetone phosphate; Cytidine monophosphate; NADPH; NADP; hexadec-2-enoyl-CoA; palmitoyl-CoA; hydron; water; phosphate; PA(16:0/16:1(9Z)); CL(14:1(11Z)/14:1(11Z)/16:1(11Z)/20:1(13Z)); 1-MLCL(0:0/16:0/16:0/16:0); 2-MLCL(16:0/16:0/16:0/0:0); CDP-DG(14:1(11Z)/14:1(11Z)); CDP-DG(16:1(11Z)/20:1(13Z)); PA(14:1(11Z)/14:1(11Z)); PGP(16:0/16:0); PG(16:0/16:0); Glycerone phosphate

Reactions of these enzymes among the pathway's metabolites
1. PA(14:1(11Z)/14:1(11Z)) + Hydrogen Ion + Cytidine triphosphate => Pyrophosphate + CDP-DG(14:1(11Z)/14:1(11Z)); enzyme: Phosphatidate cytidylyltransferase (CDS1), Phosphatidate cytidylyltransferase, mitochondrial (TAM41)
2. CDP-DG(14:1(11Z)/14:1(11Z)) + Glycerol 3-phosphate => PGP(16:0/16:0) + Hydrogen Ion + Cytidine monophosphate; enzyme: CDP-diacylglycerol--glycerol-3-phosphate 3-phosphatidyltransferase (PGS1)
3. PGP(16:0/16:0) + water => phosphate + PG(16:0/16:0); enzyme: Phosphatidylglycerophosphatase GEP4, mitochondrial (GEP4)
4. PG(16:0/16:0) + CDP-DG(16:1(11Z)/20:1(13Z)) => Cytidine monophosphate + Hydrogen Ion + CL(14:1(11Z)/14:1(11Z)/16:1(11Z)/20:1(13Z)); enzyme: Cardiolipin synthase (CRD1)
5. CL(14:1(11Z)/14:1(11Z)/16:1(11Z)/20:1(13Z)) => 1-MLCL(0:0/16:0/16:0/16:0); enzyme: Cld1p (N1P9W4)
6. 2-MLCL(16:0/16:0/16:0/0:0) => CL(14:1(11Z)/14:1(11Z)/16:1(11Z)/20:1(13Z)); enzyme: Taz1p (N1NWI7)